Mycobacterium tuberculosis H37Rv SEED model (ModelSEED/ProjectNotebooks): genome-scale metabolic model of Mycobacterium tuberculosis H37Rv
File Mycobacterium tuberculosis H37Rv.xml in the GitHub repository ModelSEED/ProjectNotebooks.

The model has 1054 reactions, 935 metabolites and 659 genes. Metabolites by compartment: cytosol 762, extracellular 173.
The model file names no subsystems; reactions are grouped by the subsystem or pathway that their identifiers have in BiGG, VMH, KEGG or MetaCyc, so a group may be only a fragment of its pathway.

Subsystems (reactions, genes):
- Reactions with no subsystem: 347, 193
- Transport: 98, 72
- Exchange and demand reactions: 87, 0
- Purine metabolism: 61, 47
- Pyrimidine metabolism: 44, 24
- Porphyrin and chlorophyll metabolism: 36, 25
- Arginine and proline metabolism: 22, 13
- Glycine, serine and threonine metabolism: 21, 21
- Alanine, aspartate and glutamate metabolism: 17, 22
- Phenylalanine, tyrosine and tryptophan biosynthesis: 16, 17
- Cysteine and methionine metabolism: 14, 15
- Glycolysis / Gluconeogenesis: 13, 14
- Pantothenate and CoA biosynthesis: 13, 14
- Terpenoid backbone biosynthesis: 12, 7
- Glyoxylate and dicarboxylate metabolism: 11, 12
- One carbon pool by folate: 10, 4
- Riboflavin metabolism: 10, 8
- Peptidoglycan biosynthesis: 10, 8
- Folate biosynthesis: 9, 8
- Nicotinate and nicotinamide metabolism: 9, 10
- Pentose phosphate pathway: 9, 10
- Valine, leucine and isoleucine degradation: 8, 10
- Histidine metabolism: 8, 9
- Lysine biosynthesis: 8, 8
- Vitamin B6 metabolism: 7, 3
- Amino sugar and nucleotide sugar metabolism: 7, 5
- Valine, leucine and isoleucine biosynthesis: 7, 4
- Citrate cycle (TCA cycle): 6, 10
- Glutathione metabolism: 6, 6
- Thiamine metabolism: 6, 5
- Streptomycin biosynthesis: 6, 8
- Pentose and glucuronate interconversions: 6, 3
- Phenylalanine metabolism: 6, 5
- Pyruvate metabolism: 6, 4
- Fructose and mannose metabolism: 6, 8
- beta-Alanine metabolism: 5, 4
- Ubiquinone and other terpenoid-quinone biosynthesis: 5, 4
- Biotin metabolism: 4, 5
- Starch and sucrose metabolism: 4, 5
- Galactose metabolism: 4, 7
- Sulfur metabolism: 4, 2
- Nitrogen metabolism: 3, 5
- Fatty acid biosynthesis: 3, 9
- D-Glutamine and D-glutamate metabolism: 3, 3
- Methane metabolism: 3, 4
- D-Alanine metabolism: 2, 2
- Carbon fixation pathways in prokaryotes: 2, 4
- Glycerophospholipid metabolism: 2, 6
- Propanoate metabolism: 2, 0
- Synthesis and degradation of ketone bodies: 2, 2
- Inositol phosphate metabolism: 2, 2
- superpathway of chorismate metabolism: 2, 2
- Tryptophan metabolism: 2, 1
- Fatty Acid Degradation: 2, 1
- Taurine and hypotaurine metabolism: 2, 2
- NAD de novo biosynthesis IV (anaerobic): 1, 1
- TCA cycle IV (2-oxoglutarate decarboxylase): 1, 1
- pyruvate fermentation to propanoate I: 1, 0
- Aminoacyl-tRNA biosynthesis: 1, 1
- superoxide radicals degradation: 1, 3
- long-chain fatty acid activation: 1, 2
- Fatty acid elongation: 1, 1
- octane oxidation: 1, 4
- pyruvate fermentation to acetate and lactate I: 1, 4
- pyruvate fermentation to ethanol II: 1, 1
- gluconeogenesis III: 1, 1
- L-lysine biosynthesis I: 1, 1
- trehalose biosynthesis I: 1, 1
- vancomycin resistance I: 1, 1
- (aminomethyl)phosphonate degradation: 1, 1
- Benzoate degradation: 1, 1
- L-idonate degradation: 1, 1
- pentose phosphate pathway (oxidative branch) I: 1, 2
- Carbon fixation in photosynthetic organisms: 1, 1
- enterobacterial common antigen biosynthesis: 1, 1
- ATP biosynthesis: 1, 8
- superpathway of histidine, purine, and pyrimidine biosynthesis: 1, 1
- mixed acid fermentation: 1, 1
- Chloroalkane and chloroalkene degradation: 1, 3
- aerobic respiration I (cytochrome c): 1, 14
- D-arabinose degradation II: 1, 0
- Glycerolipid metabolism: 1, 1
- Xylene degradation: 1, 1
- 2-deoxy-D-glucose 6-phosphate degradation: 1, 2
- beta-alanine biosynthesis II: 1, 1
- glycerol degradation I: 1, 0
- nitrate reduction I (denitrification): 1, 1
- superpathway of branched chain amino acid biosynthesis: 1, 1
- L-isoleucine degradation I: 1, 0